Transport in an organism or community that the file does not name
Subsystem of SRR9206274.asm1 (Gibbons-Lab/2021_microbiome_course_data), a genome-scale metabolic model of an organism or community that the file does not name. It holds 131 reactions and 87 genes.
The model file names no subsystems; reactions are grouped by the subsystem or pathway that their identifiers have in BiGG, VMH, KEGG or MetaCyc, so a group may be only a fragment of its pathway.

1. 3  AMP transport inout via proton symport
   3 AMP [extracellular space] + H+ [extracellular space] -> 3 AMP [cytosol] + H+ [cytosol]
   MetaNetX MNXR94856

2. 3  CMP transport in via proton symport
   3 CMP [extracellular space] + H+ [extracellular space] -> 3 CMP [cytosol] + H+ [cytosol]
   MetaNetX MNXR94860

3. 3 methylbutanoic acid transport H symport
   3 methylbutanoic acid [cytosol] + H+ [cytosol] <-> 3 methylbutanoic acid [extracellular space] + H+ [extracellular space]

4. 3  UMP transport in via proton symport
   3 UMP [extracellular space] + H+ [extracellular space] -> 3 UMP [cytosol] + H+ [cytosol]
   MetaNetX MNXR94982

5. Trans-4-Hydroxy-L-proline transport (transport mechanism unknown - evidence from biolog data)
   Trans 4 Hydroxy L proline [extracellular space] <-> Trans 4 Hydroxy L proline [cytosol]

6. 5 Methylthio D ribose transport inout via proton symport
   5-Methylthio-D-ribose [extracellular space] + H+ [extracellular space] -> 5-Methylthio-D-ribose [cytosol] + H+ [cytosol]
   MetaNetX MNXR95090

7. L arabinitol transport via passive diffusion
   L Arabinitol [extracellular space] <-> L Arabinitol [cytosol]
   MetaNetX MNXR95190

8. L-alanine transport via ABC system
   L-Alanine [extracellular space] + ATP [cytosol] + H2O [cytosol] -> ADP [cytosol] + L-Alanine [cytosol] + H+ [cytosol] + Phosphate [cytosol]
   Genes: k141_100_7 or k141_136_50 or k141_40_286
   MetaNetX MNXR95703

9. L-arabinose transport via proton symport
   L-Arabinose [extracellular space] + H+ [extracellular space] -> L-Arabinose [cytosol] + H+ [cytosol]
   Genes: k141_38_109 or k141_38_30
   MetaNetX MNXR95936

10. L asparagine reversible transport via proton symport
   L-Asparagine [extracellular space] + H+ [extracellular space] -> L-Asparagine [cytosol] + H+ [cytosol]
   Genes: k141_52_51
   MetaNetX MNXR96066

11. L-aspartate transport via ABC system, EC 3.6.3.21
   L-Aspartate [extracellular space] + ATP [cytosol] + H2O [cytosol] -> ADP [cytosol] + L-Aspartate [cytosol] + H+ [cytosol] + Phosphate [cytosol]
   Genes: k141_100_7 or k141_40_286
   Rhea 29039, 29040; MetaNetX MNXR96103

12. L aspartate reversible transport via proton symport
   L-Aspartate [extracellular space] + H+ [extracellular space] -> L-Aspartate [cytosol] + H+ [cytosol]
   Genes: k141_52_51
   MetaNetX MNXR96106

13. Biotin ABC transporter
   ATP [cytosol] + Biotin [extracellular space] + H2O [cytosol] -> ADP [cytosol] + Biotin [cytosol] + H+ [cytosol] + Phosphate [cytosol]
   Genes: k141_125_8

14. Calcium efflux  via ABC system, EC 3.6.3.8
   ATP [cytosol] + Calcium [cytosol] + H2O [cytosol] -> ADP [cytosol] + Calcium [extracellular space] + H+ [cytosol] + Phosphate [cytosol]
   Genes: k141_109_15
   Rhea 18105, 18106; MetaNetX MNXR96435

15. Cytochrome c peroxidase
   2 Ferrocytochrome c C42H53FeN8O6S2 [cytosol] + Hydrogen peroxide [periplasm] -> 2 Ferricytochrome c C42H52FeN8O6S2 [cytosol] + 2 H2O [periplasm]
   Genes: k141_99_29

16. Cadmium transport out via ABC system, EC 3.6.3.3, 3.6.3.46
   ATP [cytosol] + Cadmium [cytosol] + H2O [cytosol] -> ADP [cytosol] + Cadmium [extracellular space] + H+ [cytosol] + Phosphate [cytosol]
   Genes: k141_31_66 or k141_48_126
   Rhea 12132, 12133; MetaNetX MNXR96495

17. Choline transport via ABC system
   ATP [cytosol] + Choline [extracellular space] + H2O [cytosol] -> ADP [cytosol] + Choline [cytosol] + H+ [cytosol] + Phosphate [cytosol]
   Genes: k141_59_39 or (k141_133_243 and k141_59_39)
   Rhea 38715, 38716; MetaNetX MNXR96691

18. Choline sulfate transport in via ABC system
   ATP [cytosol] + Choline sulfate [extracellular space] + H2O [cytosol] -> ADP [cytosol] + Choline sulfate [cytosol] + H+ [cytosol] + Phosphate [cytosol]
   Genes: k141_59_39
   MetaNetX MNXR96706

19. Cresol transport via diffusion
   4-Cresol [cytosol] -> 4-Cresol [extracellular space]

20. L-cysteine transport via ABC system, EC 3.6.3.21
   ATP [cytosol] + L-Cysteine [extracellular space] + H2O [cytosol] -> ADP [cytosol] + L-Cysteine [cytosol] + H+ [cytosol] + Phosphate [cytosol]
   Genes: k141_100_7 or k141_40_286
   Rhea 29783, 29784; MetaNetX MNXR97025

21. Major Facilitator(MFS) TCDB:2.A.1.14.6
   Chloride [extracellular space] <-> Chloride [cytosol]
   Genes: k141_131_347
   Rhea 29823, 29824; MetaNetX MNXR96797

22. D-alanine transport via proton symport
   D-Alanine [extracellular space] + H+ [extracellular space] -> D-Alanine [cytosol] + H+ [cytosol]
   Genes: k141_131_62
   Rhea 28903, 28904; MetaNetX MNXR97135

23. Dodecanoate transport via proton symport
   Dodecanoate (n-C12:0) [periplasm] + H+ [periplasm] -> Dodecanoate (n-C12:0) [cytosol] + H+ [cytosol]
   MetaNetX MNXR97210

24. 5-Deoxy-D-ribose transport by diffusion
   5'-deoxyribose [cytosol] -> 5'-deoxyribose [extracellular space]

25. D-serine transport via proton symport
   H+ [extracellular space] + D-Serine [extracellular space] -> H+ [cytosol] + D-Serine [cytosol]
   Genes: k141_131_62
   MetaNetX MNXR97798

26. 1-deoxy-d-xyluose transport
   1-deoxy-D-xylulose [extracellular space] <-> 1-deoxy-D-xylulose [periplasm]
   Rhea 28446, 28447; MetaNetX MNXR97833

27. Iron (II) transport via ABC system
   ATP [cytosol] + Fe2+ [extracellular space] + H2O [cytosol] -> ADP [cytosol] + Fe2+ [cytosol] + H+ [cytosol] + Phosphate [cytosol]
   Genes: k141_108_39 or k141_48_61 or (k141_108_39 and k141_48_194)
   MetaNetX MNXR99504

28. Iron (III) transport via ABC system, EC 3.6.3.30
   ATP [cytosol] + Iron (Fe3+) [extracellular space] + H2O [cytosol] -> ADP [cytosol] + Iron (Fe3+) [cytosol] + H+ [cytosol] + Phosphate [cytosol]
   Genes: k141_108_39 or k141_113_139 or k141_127_6 or k141_132_10 or k141_133_69 or k141_36_91 or k141_48_194 or (k141_108_39 and k141_48_194) or (k141_127_6 and k141_48_194) or (k141_132_10 and k141_48_194)
   Rhea 12332, 12333; MetaNetX MNXR99525

29. Iron  III  dicitrate transport via ABC system
   ATP [cytosol] + 2 Citrate [extracellular space] + Iron (Fe3+) [extracellular space] + H2O [cytosol] -> ADP [cytosol] + 2 Citrate [cytosol] + Iron (Fe3+) [cytosol] + H+ [cytosol] + Phosphate [cytosol]
   Genes: k141_108_38 or k141_127_6 or k141_48_194 or k141_72_26 or (k141_108_38 and k141_127_6)
   MetaNetX MNXR99538

30. D-fructose transport in via proton symport (periplasm)
   D-Fructose [periplasm] + H+ [periplasm] -> D-Fructose [cytosol] + H+ [cytosol]
   Genes: k141_99_24
   MetaNetX MNXR99664

31. Galactomannan transport via ABC system
   ATP [cytosol] + Galactomannan(n=4 repeat units mannose, alpha-1,4 man) [extracellular space] + H2O [cytosol] -> ADP [cytosol] + Galactomannan(n=4 repeat units mannose, alpha-1,4 man) [cytosol] + H+ [cytosol] + Phosphate [cytosol]
   Genes: k141_136_48
   MetaNetX MNXR99989

32. Galactomannan transport via ABC system
   ATP [cytosol] + Galactomannan(n=6 repeat units mannose, alpha-1,4 man) [extracellular space] + H2O [cytosol] -> ADP [cytosol] + Galactomannan(n=6 repeat units mannose, alpha-1,4 man) [cytosol] + H+ [cytosol] + Phosphate [cytosol]
   Genes: k141_136_48
   MetaNetX MNXR99994

33. D-Galacturonate transport (transport mechanism unknown - evidence from biolog data)
   D-Galacturonate [extracellular space] <-> D-Galacturonate [cytosol]

34. D-galacturonate transport via proton symport, reversible
   D-Galacturonate [extracellular space] + H+ [extracellular space] -> D-Galacturonate [cytosol] + H+ [cytosol]
   Genes: k141_38_63
   MetaNetX MNXR100020

35. D galactose transport in via proton symport
   D-Galactose [extracellular space] + H+ [extracellular space] -> D-Galactose [cytosol] + H+ [cytosol]
   Genes: k141_119_5 or k141_38_109 or k141_95_2
   Rhea 29019, 29020; MetaNetX MNXR100026

36. Glucomannan transport via ABC system
   ATP [cytosol] + Glucomannan (n=4 repeat units, glc beta-1,4 man) [extracellular space] + H2O [cytosol] -> ADP [cytosol] + Glucomannan (n=4 repeat units, glc beta-1,4 man) [cytosol] + H+ [cytosol] + Phosphate [cytosol]
   Genes: k141_136_48
   MetaNetX MNXR100182

37. Glucomannan transport via ABC system
   ATP [cytosol] + Glucomannan (n=6 repeat units, glc beta-1,4 man) [extracellular space] + H2O [cytosol] -> ADP [cytosol] + Glucomannan (n=6 repeat units, glc beta-1,4 man) [cytosol] + H+ [cytosol] + Phosphate [cytosol]
   Genes: k141_136_48
   MetaNetX MNXR100187

38. D-glucuronate transport via proton symport, reversible
   D-Glucuronate [extracellular space] + H+ [extracellular space] -> D-Glucuronate [cytosol] + H+ [cytosol]
   Genes: k141_38_63
   Rhea 28955, 28956; MetaNetX MNXR100234

39. L-glutamine transport via ABC system, EC 3.6.3.21
   ATP [cytosol] + L-Glutamine [extracellular space] + H2O [cytosol] -> ADP [cytosol] + L-Glutamine [cytosol] + H+ [cytosol] + Phosphate [cytosol]
   Genes: k141_100_7 or k141_133_243 or k141_136_48 or k141_40_286 or k141_83_46
   Rhea 29895, 29896; MetaNetX MNXR100258

40. Glucan transport via ATP transporter
   ATP [cytosol] + Beta-1,3/1,4-glucan (Barley, n=6, Glc beta1->3,4 Glc) [extracellular space] + H2O [cytosol] -> ADP [cytosol] + Beta-1,3/1,4-glucan (Barley, n=6, Glc beta1->3,4 Glc) [cytosol] + H+ [cytosol] + Phosphate [cytosol]
   MetaNetX MNXR100279

41. Glucan transport via ATP transporter
   ATP [cytosol] + Beta-1,3/1,4-glucan (Barley, n=4, Glc beta1->3,4 Glc) [extracellular space] + H2O [cytosol] -> ADP [cytosol] + Beta-1,3/1,4-glucan (Barley, n=4, Glc beta1->3,4 Glc) [cytosol] + H+ [cytosol] + Phosphate [cytosol]
   MetaNetX MNXR100280

42. L-glutamate transport via ABC system, EC 3.6.3.21
   ATP [cytosol] + L-Glutamate [extracellular space] + H2O [cytosol] -> ADP [cytosol] + L-Glutamate [cytosol] + H+ [cytosol] + Phosphate [cytosol]
   Genes: k141_100_7 or k141_40_190 or k141_40_286
   Rhea 29035, 29036; MetaNetX MNXR100299

43. Glycine betaine transport via ABC system
   ATP [cytosol] + Glycine betaine [extracellular space] + H2O [cytosol] -> ADP [cytosol] + Glycine betaine [cytosol] + H+ [cytosol] + Phosphate [cytosol]
   Genes: k141_59_39 or (k141_133_243 and k141_59_39) or (k141_59_38 and k141_59_39) or (k141_59_37 and k141_59_38 and k141_59_39)
   Rhea 32783, 32784; MetaNetX MNXR100314

44. Glycine transport via ABC system
   ATP [cytosol] + Glycine [periplasm] + H2O [cytosol] -> ADP [cytosol] + Glycine [cytosol] + H+ [cytosol] + Phosphate [cytosol]
   Genes: k141_36_91 or k141_40_286
   MetaNetX MNXR100367

45. Glutathione transport
   ATP [cytosol] + Reduced glutathione [extracellular space] + H2O [cytosol] -> ADP [cytosol] + Reduced glutathione [cytosol] + H+ [cytosol] + Phosphate [cytosol]
   Genes: k141_40_286

46. H2s transport (diffusion)
   Hydrogen sulfide [cytosol] <-> Hydrogen sulfide [extracellular space]
   Genes: none (spontaneous)
   MetaNetX MNXR100494

47. Bicarbonate transport via ABC
   ATP [cytosol] + H2O [cytosol] + Bicarbonate [extracellular space] -> ADP [cytosol] + H+ [cytosol] + Bicarbonate [cytosol] + Phosphate [cytosol]
   Genes: k141_83_33
   MetaNetX MNXR96227

48. Heme transport via ABC system, EC 3.6.3.41
   ATP [cytosol] + H2O [cytosol] + Protoheme [extracellular space] -> ADP [cytosol] + H+ [cytosol] + Protoheme [cytosol] + Phosphate [cytosol]
   Genes: k141_104_10 or k141_48_194
   Rhea 19261, 19262; MetaNetX MNXR100597

49. L-histidine transport via ABC system, EC 3.6.3.21
   ATP [cytosol] + H2O [cytosol] + L-Histidine [extracellular space] -> ADP [cytosol] + H+ [cytosol] + L-Histidine [cytosol] + Phosphate [cytosol]
   Genes: k141_100_7 or k141_136_48 or k141_40_286
   Rhea 29891, 29892; MetaNetX MNXR100644

50. Hydroxymethl pyrimidine phosphate ABC transport
   4-Amino-5-hydroxymethyl-2-methylpyrimidine [extracellular space] + ATP [cytosol] + H2O [cytosol] -> 4-Amino-5-hydroxymethyl-2-methylpyrimidine [cytosol] + ADP [cytosol] + H+ [cytosol] + Phosphate [cytosol]
   Genes: k141_59_26 or k141_83_33

51. Na+/succinate symporter
   Sodium [extracellular space] + Succinate [extracellular space] -> Sodium [cytosol] + Succinate [cytosol]
   Genes: k141_48_31

52. L-isoleucine transport via ABC system
   ATP [cytosol] + H2O [cytosol] + L-Isoleucine [extracellular space] -> ADP [cytosol] + H+ [cytosol] + L-Isoleucine [cytosol] + Phosphate [cytosol]
   Genes: k141_100_7 or k141_136_50 or k141_40_286
   Rhea 29819, 29820; MetaNetX MNXR100821

53. Inositol transport in via proton symport
   H+ [extracellular space] + Myo-Inositol [extracellular space] -> H+ [cytosol] + Myo-Inositol [cytosol]
   Genes: k141_38_109
   MetaNetX MNXR100841

54. Lactose transport via ABC system (import)
   ATP [cytosol] + H2O [cytosol] + Lactose [extracellular space] -> ADP [cytosol] + H+ [cytosol] + Lactose [cytosol] + Phosphate [cytosol]
   MetaNetX MNXR101024

55. L-leucine transport via ABC system
   ATP [cytosol] + H2O [cytosol] + L-Leucine [extracellular space] -> ADP [cytosol] + H+ [cytosol] + L-Leucine [cytosol] + Phosphate [cytosol]
   Genes: k141_100_7 or k141_136_50 or k141_40_286
   Rhea 29807, 29808; MetaNetX MNXR101054

56. L leucine reversible transport via proton symport
   H+ [extracellular space] + L-Leucine [extracellular space] -> H+ [cytosol] + L-Leucine [cytosol]
   Genes: k141_56_14
   MetaNetX MNXR101055

57. Lipoate transport via proton symport
   H+ [extracellular space] + Lipoate [extracellular space] -> H+ [cytosol] + Lipoate [cytosol]
   Genes: k141_83_67

58. Laminoribiose transport via ABC-transporter
   ATP [cytosol] + H2O [cytosol] + Laminaribiose [extracellular space] -> ADP [cytosol] + H+ [cytosol] + Laminaribiose [cytosol] + Phosphate [cytosol]
   MetaNetX MNXR101099

59. D-Malate transport (transport mechanism unknown - evidence from biolog data)
   D-Malate [extracellular space] <-> D-Malate [cytosol]

60. L malate reversible transport via proton symport
   H+ [extracellular space] + L-Malate [extracellular space] -> H+ [cytosol] + L-Malate [cytosol]
   Genes: k141_52_51
   MetaNetX MNXR101372

61. Namalate symporter
   L-Malate [extracellular space] + Sodium [extracellular space] -> L-Malate [cytosol] + Sodium [cytosol]
   Genes: k141_48_31
   MetaNetX MNXR101368

62. Mannotetraose transport via ABC transporter
   ATP [cytosol] + H2O [cytosol] + Mannotetraose [extracellular space] -> ADP [cytosol] + H+ [cytosol] + Mannotetraose [cytosol] + Phosphate [cytosol]
   MetaNetX MNXR101399

63. Melibiose transport (transport mechanism unknown - evidence from biolog data)
   Melibiose [extracellular space] <-> Melibiose [cytosol]

64. L methionine R oxide transport via ABC system
   ATP [cytosol] + H2O [cytosol] + L methionine R oxide [extracellular space] -> ADP [cytosol] + H+ [cytosol] + L methionine R oxide [cytosol] + Phosphate [cytosol]
   Genes: k141_40_286 or k141_59_39
   MetaNetX MNXR101487

65. L methionine S oxide transport via ABC system
   ATP [cytosol] + H2O [cytosol] + L Methionine S oxide [extracellular space] -> ADP [cytosol] + H+ [cytosol] + L Methionine S oxide [cytosol] + Phosphate [cytosol]
   Genes: k141_40_286 or k141_59_39
   MetaNetX MNXR101482

66. L-methionine transport via ABC system
   ATP [cytosol] + H2O [cytosol] + L-Methionine [extracellular space] -> ADP [cytosol] + H+ [cytosol] + L-Methionine [cytosol] + Phosphate [cytosol]
   Genes: k141_100_7 or k141_104_27 or k141_133_243 or k141_40_286 or k141_59_39
   Rhea 29779, 29780; MetaNetX MNXR101489

67. Na+/fumarate symporter
   Fumarate [extracellular space] + Sodium [extracellular space] -> Fumarate [cytosol] + Sodium [cytosol]
   Genes: k141_48_31

68. Methanesulfonate transport via ABC system
   ATP [cytosol] + H2O [cytosol] + Methanesulfonate [extracellular space] -> ADP [cytosol] + H+ [cytosol] + Methanesulfonate [cytosol] + Phosphate [cytosol]
   Genes: k141_31_23
   MetaNetX MNXR101741

69. NADH: quinone oxidoreductas, NQR-type
   4 H+ [cytosol] + Sodium [cytosol] + NADH [cytosol] + Ubiquinone-8 [cytosol] -> 3 H+ [periplasm] + Sodium [periplasm] + NAD+ [cytosol] + Ubiquinol-8 [cytosol]
   Genes: k141_31_46 and k141_31_48 and k141_31_49 and k141_31_50
   MetaNetX MNXR101878

70. Potassium/sodium symport system (periplasm)
   Potassium [periplasm] + Sodium [periplasm] -> Potassium [cytosol] + Sodium [cytosol]
   Genes: k141_48_171

71. Potassium transport via uniport (facilitated diffusion)
   Potassium [extracellular space] <-> Potassium [cytosol]
   Genes: k141_131_52
   Rhea 29463, 29464; MetaNetX MNXR100950

72. NAKtr
   Potassium [cytosol] + Sodium [extracellular space] -> Potassium [extracellular space] + Sodium [cytosol]
   Genes: k141_48_115
   MetaNetX MNXR101907

73. Potassium ABC transporter, EC 3.6.3.10, 3.6.3.12
   ATP [cytosol] + H2O [cytosol] + Potassium [extracellular space] -> ADP [cytosol] + H+ [cytosol] + Potassium [cytosol] + Phosphate [cytosol]
   Genes: k141_40_305 or k141_40_306 or k141_83_107 or (k141_40_305 and k141_40_306) or (k141_40_305 and k141_40_306 and k141_40_307)
   Rhea 16777, 16778; MetaNetX MNXR100657

74. Sodium proton antiporter (H:NA is 2)
   2 H+ [extracellular space] + Sodium [cytosol] -> 2 H+ [cytosol] + Sodium [extracellular space]
   Genes: k141_119_9 or k141_38_41 or (k141_119_9 and k141_48_68)
   Rhea 29251, 29252; MetaNetX MNXR101915

75. Octadecenoate transport via proton symport
   H+ [periplasm] + Octadecenoate (n-C18:1) [periplasm] -> H+ [cytosol] + Octadecenoate (n-C18:1) [cytosol]
   MetaNetX MNXR102143

76. OXAt_1
   Oxalate [extracellular space] <-> Oxalate [cytosol]

77. PIMEtr
   Pimelate [extracellular space] -> Pimelate [cytosol]
   MetaNetX MNXR102846

78. Phosphate transport via ABC system, EC 3.6.3.27
   ATP [cytosol] + H2O [cytosol] + Phosphate [extracellular space] -> ADP [cytosol] + H+ [cytosol] + 2 Phosphate [cytosol]
   Genes: k141_124_18 or k141_124_19 or k141_124_20 or k141_124_21 or (k141_124_18 and k141_124_19) or (k141_124_18 and k141_124_20) or (k141_124_18 and k141_124_19 and k141_124_20) or (k141_124_18 and k141_124_19 and k141_124_21) or (k141_124_18 and k141_124_20 and k141_124_21) or (k141_124_18 and k141_124_19 and k141_124_20 and k141_124_21)
   Rhea 24440, 24441; MetaNetX MNXR102870

79. Phosphate transport in/out via three Na+ symporter
   3 Sodium [extracellular space] + Phosphate [extracellular space] -> 3 Sodium [cytosol] + Phosphate [cytosol]
   Genes: k141_109_18
   MetaNetX MNXR102874

80. Inorganic diphosphatase (sodium translocation)
   H2O [cytosol] + Sodium [cytosol] + Diphosphate [cytosol] -> H+ [cytosol] + Sodium [extracellular space] + 2 Phosphate [cytosol]
   Genes: k141_40_50
   MetaNetX MNXR103072

81. Diphosphate transport in via ABC system
   ATP [cytosol] + H2O [cytosol] + Diphosphate [extracellular space] -> ADP [cytosol] + H+ [cytosol] + Phosphate [cytosol] + Diphosphate [cytosol]
   Genes: k141_124_18 and k141_124_20 and k141_124_21
   MetaNetX MNXR103111

82. L-proline transport via ABC system
   ATP [cytosol] + H2O [cytosol] + L-Proline [extracellular space] -> ADP [cytosol] + H+ [cytosol] + Phosphate [cytosol] + L-Proline [cytosol]
   Genes: k141_100_7 or k141_40_286 or (k141_59_38 and k141_59_39) or (k141_59_37 and k141_59_38 and k141_59_39)
   Rhea 29815, 29816; MetaNetX MNXR103210

83. Putrescine transport via ABC system, EC 3.6.3.31
   ATP [cytosol] + H2O [cytosol] + Putrescine [extracellular space] -> ADP [cytosol] + H+ [cytosol] + Phosphate [cytosol] + Putrescine [cytosol]
   Genes: k141_113_139 or (k141_113_137 and k141_113_139) or (k141_113_138 and k141_113_139) or (k141_113_136 and k141_113_137 and k141_113_139) or (k141_113_136 and k141_113_137 and k141_113_138 and k141_113_139)
   Rhea 29995, 29996; MetaNetX MNXR103338

84. Agmatine/putrescine antiporter (periplasm)
   Agmatine [periplasm] + Putrescine [cytosol] <-> Agmatine [cytosol] + Putrescine [periplasm]
   MetaNetX MNXR95553

85. Raffinose transport in via proton symport
   H+ [extracellular space] + Raffinose [extracellular space] -> H+ [cytosol] + Raffinose [cytosol]
   MetaNetX MNXR103416

86. Riboflavin transport in via proton symport
   H+ [extracellular space] + Riboflavin C17H20N4O6 [extracellular space] -> H+ [cytosol] + Riboflavin C17H20N4O6 [cytosol]
   Genes: k141_125_8
   MetaNetX MNXR104030

87. L-Rhamnose transport (transport mechanism unknown - evidence from biolog data)
   L-Rhamnose [extracellular space] <-> L-Rhamnose [cytosol]

88. SALCt
   Salicylate [extracellular space] <-> Salicylate [cytosol]

89. L-serine transport via ABC system (periplasm)
   ATP [cytosol] + H2O [cytosol] + L-Serine [periplasm] -> ADP [cytosol] + H+ [cytosol] + Phosphate [cytosol] + L-Serine [cytosol]
   Genes: k141_36_91
   MetaNetX MNXR104351

90. Siderophore Mediated Iron Acquisition: Staphyloferrin B transport via ABC
   ATP [cytosol] + H2O [cytosol] + Iron bound extracellular staphyloferrin A [extracellular space] -> ADP [cytosol] + Fe2+ [cytosol] + H+ [cytosol] + Phosphate [cytosol] + Staphyloferrin A [cytosol]
   Genes: k141_108_39 and k141_48_194

91. Siderophore Mediated Iron Acquisition: Staphyloferrin A export
   ATP [cytosol] + H2O [cytosol] + Staphyloferrin A [cytosol] -> ADP [cytosol] + H+ [cytosol] + Phosphate [cytosol] + Staphyloferrin A [extracellular space]
   Genes: k141_108_39

92. Sulfate transport in via proton symport
   H+ [extracellular space] + Sulfate [extracellular space] -> H+ [cytosol] + Sulfate [cytosol]
   Genes: k141_18_17
   Rhea 28574, 28575; MetaNetX MNXR104466

93. Spermidine transport via ABC system, EC 3.6.3.31
   ATP [cytosol] + H2O [cytosol] + Spermidine [extracellular space] -> ADP [cytosol] + H+ [cytosol] + Phosphate [cytosol] + Spermidine [cytosol]
   Genes: k141_113_137 or k141_113_139 or (k141_113_137 and k141_113_139) or (k141_113_138 and k141_113_139) or (k141_113_136 and k141_113_137 and k141_113_139) or (k141_113_136 and k141_113_137 and k141_113_138 and k141_113_139)
   Rhea 29999, 30000; MetaNetX MNXR104494

94. Sulfate transport via ABC system, EC 3.6.3.25
   ATP [cytosol] + H2O [cytosol] + Sulfate [extracellular space] -> ADP [cytosol] + H+ [cytosol] + Phosphate [cytosol] + Sulfate [cytosol]
   Genes: k141_136_48 or k141_18_17 or k141_31_79
   Rhea 10192, 10193; MetaNetX MNXR104655

95. Sulfur diffusion
   Sulfur [extracellular space] <-> Sulfur [cytosol]
   Genes: none (spontaneous)
   MetaNetX MNXR138845

96. D-tartrate transport (transport mechanism unknown - evidence from biolog data)
   D-tartrate [extracellular space] <-> D-tartrate [cytosol]

97. Thiamine transport via ABC system
   ATP [cytosol] + H2O [cytosol] + Thiamin [extracellular space] -> ADP [cytosol] + H+ [cytosol] + Phosphate [cytosol] + Thiamin [cytosol]
   Genes: k141_59_26 or k141_83_33
   MetaNetX MNXR138862

98. Trithionate transport
   Trithionate [extracellular space] -> Trithionate [periplasm]
   MetaNetX MNXR104975

99. Urate permease
   H+ [extracellular space] + Urate [extracellular space] -> H+ [cytosol] + Urate [cytosol]
   Genes: k141_131_65 or k141_31_214
   MetaNetX MNXR105146

100. Uracil transport in via proton symport
   H+ [extracellular space] + Uracil [extracellular space] -> H+ [cytosol] + Uracil [cytosol]
   Genes: k141_131_65 or k141_31_214
   Rhea 29239, 29240; MetaNetX MNXR105148

101. L-valine transport via ABC system
   ATP [cytosol] + H2O [cytosol] + L-Valine [extracellular space] -> ADP [cytosol] + H+ [cytosol] + Phosphate [cytosol] + L-Valine [cytosol]
   Genes: k141_100_7 or k141_136_50 or k141_40_286
   Rhea 29803, 29804; MetaNetX MNXR105187

102. L valine reversible transport via proton symport
   H+ [extracellular space] + L-Valine [extracellular space] -> H+ [cytosol] + L-Valine [cytosol]
   Genes: k141_56_14
   MetaNetX MNXR105188

103. Xanthine transport in via proton symport
   H+ [extracellular space] + Xanthine [extracellular space] -> H+ [cytosol] + Xanthine [cytosol]
   Genes: k141_131_65 or k141_31_214
   Rhea 29663, 29664; MetaNetX MNXR105227

104. Xylotriose ABC transport
   ATP [cytosol] + H2O [cytosol] + Xylotriose [extracellular space] -> ADP [cytosol] + H+ [cytosol] + Phosphate [cytosol] + Xylotriose [cytosol]
   Genes: k141_125_13 and k141_83_33
   MetaNetX MNXR105250

105. Oligo-xylan ABC transport
   ATP [cytosol] + H2O [cytosol] + Xylan (4 backbone units, 1 glcur side chain) [extracellular space] -> ADP [cytosol] + H+ [cytosol] + Phosphate [cytosol] + Xylan (4 backbone units, 1 glcur side chain) [cytosol]
   Genes: k141_125_13 and k141_83_33
   MetaNetX MNXR105251

106. Xylobiose ABC transport
   ATP [cytosol] + H2O [cytosol] + Xylobiose [extracellular space] -> ADP [cytosol] + H+ [cytosol] + Phosphate [cytosol] + Xylobiose [cytosol]
   Genes: k141_125_13 and k141_83_33
   MetaNetX MNXR105252

107. D-xylose transport via ABC system
   ATP [cytosol] + H2O [cytosol] + D-Xylose [extracellular space] -> ADP [cytosol] + H+ [cytosol] + Phosphate [cytosol] + D-Xylose [cytosol]
   Genes: k141_113_48 or (k141_125_13 and k141_83_33)
   Rhea 29899, 29900; MetaNetX MNXR105268

108. D-xylose transport in via proton symport
   H+ [extracellular space] + D-Xylose [extracellular space] -> H+ [cytosol] + D-Xylose [cytosol]
   Genes: k141_109_50 or k141_38_109
   Rhea 28959, 28960; MetaNetX MNXR105271

109. Zinc transport via ABC system, EC 3.6.3.5
   ATP [cytosol] + H2O [cytosol] + Zinc [extracellular space] -> ADP [cytosol] + H+ [cytosol] + Phosphate [cytosol] + Zinc [cytosol]
   Genes: k141_14_29 or k141_31_23 or k141_48_126 or (k141_125_8 and k141_33_86) or (k141_132_10 and k141_33_86) or (k141_31_23 and k141_33_86) or (k141_33_86 and k141_83_33)
   Rhea 29795, 29796; MetaNetX MNXR105281

110. Facilitated diffusion
   Folate [extracellular space] -> Folate [cytosol]
   Genes: k141_125_8
   MetaNetX MNXR105408

111. Acetoin transport via ABC system
   R Acetoin [extracellular space] + ATP [cytosol] + H2O [cytosol] -> R Acetoin [cytosol] + ADP [cytosol] + H+ [cytosol] + Phosphate [cytosol]
   Genes: k141_104_27 or (k141_104_24 and k141_125_8)
   MetaNetX MNXR95424

112. Acetoin efflux  via ABC system
   R Acetoin [cytosol] + ATP [cytosol] + H2O [cytosol] -> R Acetoin [extracellular space] + ADP [cytosol] + H+ [cytosol] + Phosphate [cytosol]
   Genes: k141_104_24 and k141_125_8
   MetaNetX MNXR95425

113. Cobalt (Co+2) transport via diffusion (extracellular to cytoplasm)
   Co2+ [cytosol] <-> Co2+ [extracellular space]
   Genes: k141_18_56 or k141_40_52 or k141_48_150
   Rhea 28578, 28579; MetaNetX MNXR96821

114. Cobalt transport via ABC system
   ATP [cytosol] + Co2+ [extracellular space] + H2O [cytosol] -> ADP [cytosol] + Co2+ [cytosol] + H+ [cytosol] + Phosphate [cytosol]
   Genes: k141_125_30 or k141_133_69 or k141_31_23 or k141_36_91
   Rhea 32779, 32780; MetaNetX MNXR96862

115. Copper transport via ABC system, EC 3.6.3.4
   ATP [cytosol] + Copper [extracellular space] + H2O [cytosol] -> ADP [cytosol] + Copper [cytosol] + H+ [cytosol] + Phosphate [cytosol]
   Genes: k141_31_66
   Rhea 10376, 10377; MetaNetX MNXR96952

116. Copper export via ATPase, EC 3.6.3.4
   ATP [cytosol] + Copper [cytosol] + H2O [cytosol] -> ADP [cytosol] + Copper [extracellular space] + H+ [cytosol] + Phosphate [cytosol]
   Genes: k141_31_66
   Rhea 10376, 10377; MetaNetX MNXR96950

117. LACLt2
   L-Lactate [extracellular space] <-> L-Lactate [cytosol]
   Genes: k141_83_56

118. Malate HNa lactate antiporter
   2 H+ [extracellular space] + L-Lactate [cytosol] + L-Malate [extracellular space] + Sodium [cytosol] -> 2 H+ [cytosol] + L-Lactate [extracellular space] + L-Malate [cytosol] + Sodium [extracellular space]
   Genes: k141_48_68
   MetaNetX MNXR101369

119. D-methionine transport via ABC system
   ATP [cytosol] + H2O [cytosol] + D-Methionine [extracellular space] -> ADP [cytosol] + H+ [cytosol] + D-Methionine [cytosol] + Phosphate [cytosol]
   Genes: k141_104_27 or k141_133_243 or k141_40_286 or k141_59_39 or (k141_136_48 and k141_59_38)
   Rhea 29767, 29768; MetaNetX MNXR101472

120. Methionine antiporter
   H+ [extracellular space] + D-Methionine [cytosol] -> H+ [cytosol] + D-Methionine [extracellular space]
   Genes: k141_113_129

121. Magnesium transport via ABC system, EC 3.6.3.2
   ATP [cytosol] + H2O [cytosol] + Magnesium [extracellular space] -> ADP [cytosol] + H+ [cytosol] + Magnesium [cytosol] + Phosphate [cytosol]
   Genes: k141_110_25 or k141_40_52
   Rhea 10260, 10261; MetaNetX MNXR101505

122. Magnesium transport in/out via permease (no H+)
   Magnesium [cytosol] <-> Magnesium [extracellular space]
   Genes: k141_131_55 or k141_18_56 or k141_33_36 or k141_40_52 or k141_48_150
   Rhea 29827, 29828; MetaNetX MNXR101507

123. Manganese transport via ABC system, EC 3.6.3.35
   ATP [cytosol] + H2O [cytosol] + Manganese [extracellular space] -> ADP [cytosol] + H+ [cytosol] + Manganese [cytosol] + Phosphate [cytosol]
   Genes: k141_132_10 or k141_133_69 or k141_33_86 or k141_59_26 or (k141_31_23 and k141_33_86)
   Rhea 17365, 17366; MetaNetX MNXR101680

124. Mn2t
   2 H+ [extracellular space] + Manganese [cytosol] -> 2 H+ [cytosol] + Manganese [extracellular space]
   Genes: k141_132_149

125. Manganese transport in via proton symport
   H+ [extracellular space] + Manganese [extracellular space] -> H+ [cytosol] + Manganese [cytosol]
   Genes: k141_132_149
   Rhea 29007, 29008; MetaNetX MNXR101681

126. Molybdate transport via ABC system, EC 3.6.3.29
   ATP [cytosol] + H2O [cytosol] + Molybdate [extracellular space] -> ADP [cytosol] + H+ [cytosol] + Molybdate [cytosol] + Phosphate [cytosol]
   Genes: k141_121_31 or k141_133_40
   Rhea 22020, 22021; MetaNetX MNXR101689

127. T06232b, EC 3.6.3.29
   ATP [cytosol] + H2O [cytosol] + Molybdate [cytosol] -> ADP [cytosol] + H+ [cytosol] + Molybdate [extracellular space] + Phosphate [cytosol]
   Genes: k141_133_40

128. Nickel transport via ABC system, EC 3.6.3.24
   ATP [cytosol] + H2O [cytosol] + Nickel [extracellular space] -> ADP [cytosol] + H+ [cytosol] + Nickel [cytosol] + Phosphate [cytosol]
   Genes: k141_125_13 or k141_40_286
   Rhea 15557, 15558; MetaNetX MNXR101959

129. Nickel transport in/out via permease(noH+)
   Nickel [cytosol] <-> Nickel [extracellular space]
   Genes: k141_48_150
   Rhea 29831, 29832; MetaNetX MNXR101958

130. D-ribose transport via ABC system, EC 3.6.3.17
   ATP [cytosol] + H2O [cytosol] + D-Ribose [extracellular space] -> ADP [cytosol] + H+ [cytosol] + Phosphate [cytosol] + D-Ribose [cytosol]
   Genes: k141_113_48 or k141_83_33
   Rhea 29903, 29904; MetaNetX MNXR104034

131. D ribose transport out via ABC system
   ATP [cytosol] + H2O [cytosol] + D-Ribose [cytosol] -> ADP [cytosol] + H+ [cytosol] + Phosphate [cytosol] + D-Ribose [extracellular space]
   Genes: k141_83_33
   Rhea 29903, 29904; MetaNetX MNXR104035